phaeogem Thalassiosira pseudonana: pentachlorophenol degradation
Organism: Thalassiosira pseudonana
6 reactions and 20 genes.

reaction | equation | compartment | EC | gene rule | PMID
CHLOROMALERED-RXN: rxn06904 | 2-chloromaleylacetate + NAD(P)H + H+ => 5-chloro-3-oxoadipate + NAD(P)+ | cytosol | - | THAPSDRAFT_24928 | -
MALEYLACETATE-REDUCTASE-RXN: 3-oxoadipate:NAD+ oxidoreductase | 2-maleylacetate + NAD(P)H + H+ => 3-oxoadipate + NAD(P)+ | cytosol | - | THAPSDRAFT_24928 | -
RXN-18405 | H+ + 2,3,5,6-tetrachlorohydroquinone + glutathione => 2,3,5-trichloro-6-(glutathion-S-yl)-hydroquinone + chloride | cytosol | - | (THAPSDRAFT_656) or (THAPSDRAFT_1754) or (THAPSDRAFT_24965) or (THAPSDRAFT_5852 and THAPSDRAFT_1051) or (THAPSDRAFT_37607) or (THAPSDRAFT_19639) or (THAPSDRAFT_261387) or (THAPSDRAFT_33717) or (THAPSDRAFT_19662) or (THAPSDRAFT_3149 and THAPSDRAFT_bd1837) or (THAPSDRAFT_268773) or (THAPSDRAFT_bd718) or (THAPSDRAFT_264365) or (THAPSDRAFT_4755) or (THAPSDRAFT_26191) | -
RXN-18406 | 2,3,5-trichloro-6-(glutathion-S-yl)-hydroquinone + glutathione => 2,3,6-trichlorohydroquinone + glutathione disulfide + H+ | cytosol | - | (THAPSDRAFT_656) or (THAPSDRAFT_37607) or (THAPSDRAFT_23111) or (THAPSDRAFT_263562) | -
RXN-18407 | 2,3,6-trichlorohydroquinone + glutathione => 2,6-dichloro-3-(glutathion-S-yl)-hydroquinone + chloride | cytosol | - | (THAPSDRAFT_19639) or (THAPSDRAFT_261387) or (THAPSDRAFT_33717) or (THAPSDRAFT_24965) or (THAPSDRAFT_19662) or (THAPSDRAFT_3149 and THAPSDRAFT_bd1837) or (THAPSDRAFT_268773) or (THAPSDRAFT_5852 and THAPSDRAFT_1051) or (THAPSDRAFT_656) or (THAPSDRAFT_1754) or (THAPSDRAFT_37607) or (THAPSDRAFT_bd718) or (THAPSDRAFT_264365) or (THAPSDRAFT_4755) or (THAPSDRAFT_26191) | -
RXN-18403 | 2,6-dichloro-3-(glutathion-S-yl)-hydroquinone + glutathione => H+ + 2,6-dichlorohydroquinone + glutathione disulfide | cytosol | - | (THAPSDRAFT_37607) or (THAPSDRAFT_656) or (THAPSDRAFT_23111) or (THAPSDRAFT_263562) | -

Genes: THAPSDRAFT_24928, THAPSDRAFT_37607, THAPSDRAFT_656, THAPSDRAFT_23111, THAPSDRAFT_263562, THAPSDRAFT_1754, THAPSDRAFT_24965, THAPSDRAFT_5852, THAPSDRAFT_1051, THAPSDRAFT_19639, THAPSDRAFT_261387, THAPSDRAFT_33717, THAPSDRAFT_19662, THAPSDRAFT_3149, THAPSDRAFT_bd1837, THAPSDRAFT_268773, THAPSDRAFT_bd718, THAPSDRAFT_264365, THAPSDRAFT_4755, THAPSDRAFT_26191